curated_model_2017_09_19_15:14:12 (gulermalaria/iPfal17_curation): Exchange/demand reaction
Organism: an organism or community that the file does not name
83 reactions.
The model file names no subsystems; reactions are grouped by the subsystem or pathway that their identifiers have in BiGG, VMH, KEGG or MetaCyc, so a group may be only a fragment of its pathway.

Boundary reactions, extracellular, both ways: 4_Aminobutanoate; Acetate; Acetaldehyde; Adenine; Adenosine; 2_Oxoglutarate; L_Alanine; L_Arginine; L_Asparagine; L_Aspartate; Choline; Citrate; CO2; L_Cysteine; Cytidine; Deoxyadenosine; Deoxycytidine; Dodecanoate n C120; Deoxyguanosine; Deoxyinosine; Deoxyuridine; Ethanolamine; Fe2; Formate; D_Fructose; Fumarate; D Glucose 6 phosphate; D_Glucosamine; L_Glutamine; L_Glutamate; Glycine; Glycerol; Guanosine; Oxidized_glutathione; Reduced_glutathione; Guanine; H; H2O; Hydrogen_peroxide; Hexadecanoate n C160; L_Histidine; Hypoxanthine; L_Isoleucine; myo_Inositol; Inosine; D_Lactate; L_Leucine; L_Lysine; L_Malate; Maltose; D_Mannose; L_Methionine; Nicotinate; Ammonium; Nitric_oxide; Nitrite; Nitrate; O2; octadecanoate n C180; octadecenoate n C181; Ornithine; L_Phenylalanine; Phosphate; R_Pantothenate; L_Proline; Putrescine; D_Sorbitol; L_Serine; Sulfate; Spermidine; Succinate; Thiamin; L_Threonine; L_Tryptophan; tetradecanoate n C140; L_Tyrosine; Uracil; Urea; Uridine; L_Valine; Xanthine; Xanthosine.
Boundary reactions, extracellular, enters the system: Pyruvate.